Organism: Bos taurus
Category: Metabolic

## Reactions
1. NADH + Dihydroxyacetone phosphate + Hydrogen Ion => NAD + Glycerol 3-phosphate; catalyst: Glycerol-3-phosphate dehydrogenase [NAD(+)], cytoplasmic (GPD1)
2. Isoeicosanoyl-CoA + Glycerol 3-phosphate => Coenzyme A + LPA(i-20:0/0:0); catalyst: Dihydroxyacetone phosphate acyltransferase (GNPAT)
3. Transport: LPA(i-20:0/0:0) [Mitochondrial Outer Membrane] => LPA(i-20:0/0:0) [Endoplasmic Reticulum Membrane]
4. LPA(i-20:0/0:0) + Pentadecanoyl-CoA => Coenzyme A + PA(i-20:0/15:0); catalyst: 1-acyl-sn-glycerol-3-phosphate acyltransferase alpha (AGPAT1)
5. Water + PA(i-20:0/15:0) => DG(i-20:0/15:0/0:0) + Phosphate; catalyst: Lipin 1 (LPIN1)
6. DG(i-20:0/15:0/0:0) + Pentadecanoyl-CoA => Coenzyme A + TG(i-20:0/15:0/15:0); catalyst: Diacylglycerol O-acyltransferase 1 (DGAT1)

## Linked pathways
Glycolysis via Dihydroxyacetone phosphate

## Proteins
Glycerol-3-phosphate dehydrogenase [NAD(+)], cytoplasmic (GPD1, Q5EA88); Dihydroxyacetone phosphate acyltransferase (GNPAT, A4IF87); Lipin 1 (LPIN1, E1BPE8); Diacylglycerol O-acyltransferase 1 (DGAT1, Q8MK44); 1-acyl-sn-glycerol-3-phosphate acyltransferase alpha (AGPAT1, Q95JH2)

## Metabolites
Coenzyme A; DG(i-20:0/15:0/0:0); Dihydroxyacetone phosphate; Glycerol 3-phosphate; Hydrogen Ion; Isoeicosanoyl-CoA; LPA(i-20:0/0:0); NAD; NADH; PA(i-20:0/15:0); Pentadecanoyl-CoA; Phosphate; TG(i-20:0/15:0/15:0); Water

## Description
A triglyceride (TG, triacylglycerol, TAG, or triacylglyceride) is an ester derived from glycerol and three fatty acids. Triglycerides are the main constituents of body fat in humans and other animals, as well as vegetable fat. They are also present in the blood to enable the bidirectional transference of adipose fat and blood glucose from the liver, and are a major component of human skin oils (Wikipedia). De novo biosynthesis of triglycerides is also known as the phosphatidic acid pathway, and it is mainly associated with the liver and adipose tissue. All membrane-localized enzymes are coloured dark green in the image. First, dihydroxyacetone phosphate (or glycerone phosphate) from glycolysis is used by the cytosolic enzyme glycerol-3-phosphate dehydrogenase [NAD(+)] to synthesize sn-glycerol 3-phosphate. Second, the mitochondrial outer membrane enzyme glycerol-3-phosphate acyltransferase esterifies an acyl-group to the sn-1 position of sn-glycerol 3-phosphate to form 1-acyl-sn-glycerol 3-phosphate (lysophosphatidic acid or LPA). The next three steps are localized to the endoplasmic reticulum membrane. The enzyme 1-acyl-sn-glycerol-3-phosphate acyltransferase converts LPA into phosphatidic acid (1,2-diacyl-sn-glycerol 3-phosphate) by esterifying an acyl-group to the sn-2 position of the glycerol backbone. Next, magnesium-dependent phosphatidate phosphatase catalyzes the conversion of phosphatidic acid into diacylglycerol. Last, the enzyme diacylglycerol O-acyltransferase synthesizes triacylglycerol from diacylglycerol and a fatty acyl-CoA.

Pathway: De Novo Triacylglycerol Biosynthesis TG(i-20:0/15:0/15:0) (SMP0111072, PW112115)